output_orthofinder_from_UTI89 (PaulineGHG/aucomana): L-lysine biosynthesis II
Organism: an organism or community that the file does not name
6 reactions and 10 genes.

1. USG-1 protein
   NADP+ + L-aspartate 4-semialdehyde + phosphate ⇌ L-aspartyl-4-phosphate + NADPH + H+  (cytosol)
   Genes: (SF2395) or (SF3456)

2. aspartokinase I
   L-aspartate + ATP → L-aspartyl-4-phosphate + ADP  (cytosol)
   Genes: (SF4181) or (SF0002) or (SF4018) or (SF2503)

3. diaminopimelate epimerase
   L,L-diaminopimelate ⇌ meso-diaminopimelate  (cytosol)
   Genes: SF3887

4. diaminopimelate decarboxylase
   meso-diaminopimelate + H+ → L-lysine + CO2  (cytosol)
   Genes: SF2848

5. dihydrodipicolinate synthase
   pyruvate + L-aspartate 4-semialdehyde → (2S,4S)-4-hydroxy-2,3,4,5-tetrahydrodipicolinate + H2O + H+  (cytosol)
   Genes: SF2521

6. dihydrodipicolinate reductase
   (2S,4S)-4-hydroxy-2,3,4,5-tetrahydrodipicolinate + NAD(P)H + H+ → (S)-2,3,4,5-tetrahydrodipicolinate + NAD(P)+ + H2O  (cytosol)
   Genes: SF0028